AGORA2 Escherichia coli KTE12: Starch and sucrose metabolism
Organism: Escherichia coli KTE12
27 reactions and 34 genes.

reaction | equation | compartment | EC | gene rule | PMID
1,4-beta-D-Glucan glucohydrolase | cellobiose + Water → 2 D-glucose | cytosol | 3.2.1.21 | WP_000871504.1 | -
beta-glucosidase (methyl-alpha-D-glucoside) | Water + alpha-Methyl-D-glucoside ⇌ D-glucose + methanol | cytosol | 3.2.1.21 | WP_000871504.1 | -
beta-glucosidase | Water + beta-Methylglucoside ⇌ D-glucose + methanol | cytosol | 3.2.1.21 | WP_000871504.1 | -
Maltose phosphorylase | Maltose + hydrogenphosphate ⇌ beta D-Glucose 1-phosphate + D-glucose | cytosol | 2.4.1.8 | WCQ_RS13120 and WCQ_RS13120 | -
alpha,alpha-Trehalose:orthophosphate beta-D-glucosyltransferase | hydrogenphosphate + Trehalose ⇌ beta D-Glucose 1-phosphate + D-glucose | cytosol | 2.4.1.64 | WCQ_RS13120 and WCQ_RS13120 | -
Sucrose:sucrose 1F-beta-D-fructosyltransferase | 2 Sucrose ⇌ 1F-beta-D-Fructosylsucrose + D-glucose | cytosol | - | WCQ_RS15355 or WP_001297200.1 | -
beta-glucoside kinase, cellobiose kinase | ATP + cellobiose → 6-Phospho-beta-D-glucosyl-(1,4)-D-glucose + ADP + proton | cytosol | - | WP_001116551.1 or WCQ_RS14505 | -
glycogen synthase (ADPGlc) | ADP alpha-D-glucoside(2-) → ADP + Glycogen + proton | cytosol | 2.4.1.21 | WCQ_RS03000 | -
glycogen phosphorylase | Glycogen + hydrogenphosphate → D-Glucose 1-phosphate | cytosol | - | (WCQ_RS03070 or WP_000081909.1) or (WCQ_RS03005 or WP_000993449.1) | -
3 phospho D glyceroyl phosphate alpha D glucose 1 phosphate 6 phosphotransferase | 3-Phospho-D-glyceroyl phosphate + D-Glucose 1-phosphate → 3-Phospho-D-glycerate + Alpha-D-Glucose 1,6-bisphosphate | cytosol | - | WCQ_RS00285 | -
D Glucose 1 phosphate D glucose 1 phosphate 6 phosphotransferase irreversible | 2 D-Glucose 1-phosphate + proton → Alpha-D-Glucose 1,6-bisphosphate + D-glucose | cytosol | - | WP_001296796.1 | -
Maltodextrin phosphorylase (maltopentaose) | maltopentaose + hydrogenphosphate ⇌ D-Glucose 1-phosphate + Maltotetraose | cytosol | 2.4.1.1 | WCQ_RS03070 or WP_000081909.1 | -
Maltodextrin phosphorylase (maltohexaose) | Maltohexaose + hydrogenphosphate ⇌ D-Glucose 1-phosphate + maltopentaose | cytosol | 2.4.1.1 | WCQ_RS03070 or WP_000081909.1 | -
Maltodextrin phosphorylase (maltoheptaose) | maltoheptaose + hydrogenphosphate ⇌ D-Glucose 1-phosphate + Maltohexaose | cytosol | 2.4.1.1 | WP_000081909.1 or WCQ_RS03070 | -
Amylomaltase (maltohexaose) | Maltose + Maltohexaose → D-glucose + maltoheptaose | cytosol | 2.4.1.25 | WCQ_RS03075 | -
Amylomaltase (maltopentaose) | Maltose + maltopentaose → D-glucose + Maltohexaose | cytosol | 2.4.1.25 | WCQ_RS03075 | -
Amylomaltase (maltotetraose) | Maltose + Maltotetraose → D-glucose + maltopentaose | cytosol | 2.4.1.25 | WCQ_RS03075 | -
maltose-6-phosphate hydrolase | Water + Maltose 6-phosphate → D-Glucose 6-phosphate + D-glucose | cytosol | 3.2.1.122 | - | -
alpha,alpha-trehalose-phosphate synthase (UDP-forming) | D-Glucose 6-phosphate + UDPglucose → proton + alpha,alpha-Trehalose 6-phosphate + UDP | cytosol | 2.4.1.15 | WCQ_RS10560 | -
trehalose-6-phosphate hydrolase | Water + alpha,alpha-Trehalose 6-phosphate → D-Glucose 6-phosphate + D-glucose | cytosol | 3.2.1.93 | WCQ_RS20865 | -
trehalose-phosphatase | Water + alpha,alpha-Trehalose 6-phosphate → hydrogenphosphate + Trehalose | cytosol | 3.1.3.12 | WP_001295645.1 or WCQ_RS10555 | -
maltose trehalose isomerase | Trehalose ⇌ Maltose | cytosol | 5.4.99.16 | WCQ_RS05465 or WP_000064239.1 | -
Amylomaltase (maltotriose) | Maltose + maltotriose → D-glucose + Maltotetraose | cytosol | 2.4.1.25 | WCQ_RS03075 | -
Alpha-Glucosidase | Water + Maltose → 2 D-glucose | cytosol | 3.2.1.20 | (WP_000380841.1 or WP_000695482.1) or WCQ_RS18090 or (WCQ_RS16340 or WP_000649001.1) | -
maltose O-acetyltransferase | Acetyl-CoA + Maltose ⇌ Acetyl-maltose + Coenzyme A | cytosol | 2.3.1.79 | WP_000102568.1 or WCQ_RS17800 | -
Alpha, Alpha-Trehalase | Water + Trehalose → 2 D-glucose | cytosol | 3.2.1.28 | (WP_000934218.1 or WP_000841709.1 or WCQ_RS13930) or WCQ_RS02565 or (WCQ_RS11905 or WP_000945878.1) | -
UDPglucose Pyrophosphohydrolase | Water + UDPglucose → D-Glucose 1-phosphate + 2 proton + UMP | cytosol | 3.6.1.45, 3.6.1.8, 3.6.1.9 | WCQ_RS17695 | -

Genes: WCQ_RS03075, WP_000871504.1, WP_001116551.1, WCQ_RS14505, WCQ_RS00285, WP_001296796.1, WCQ_RS03070, WP_000081909.1, WCQ_RS03005, WP_000993449.1, WCQ_RS03000, WP_000380841.1, WP_000695482.1, WCQ_RS18090, WCQ_RS16340, WP_000649001.1, WP_000102568.1, WCQ_RS17800, WCQ_RS13120, WCQ_RS05465, WP_000064239.1, WCQ_RS15355, WP_001297200.1, WCQ_RS20865, WP_001295645.1, WCQ_RS10555, WCQ_RS10560, WP_000934218.1, WP_000841709.1, WCQ_RS13930, WCQ_RS02565, WCQ_RS11905, WP_000945878.1, WCQ_RS17695